Cardiolipin Biosynthesis CL(i-14:0/i-12:0/a-17:0/i-24:0)[rac] (SMP0432178)

Organism: Mus musculus
Category: Metabolite Pathway / Metabolic

Description:
Cardiolipin (CL) is an important component of the inner mitochondrial membrane where it constitutes about 20% of the total lipid composition. It is essential for the optimal function of numerous enzymes that are involved in mitochondrial energy metabolism (Wikipedia). Cardiolipin biosynthesis occurs mainly in the mitochondria, but there also exists an alternative synthesis route for CDP-diacylglycerol that takes place in the endoplasmic reticulum. This second route may supplement this pathway. All membrane-localized enzymes are coloured dark green in the image. First, dihydroxyacetone phosphate (or glycerone phosphate) from glycolysis is used by the cytosolic enzyme glycerol-3-phosphate dehydrogenase [NAD(+)] to synthesize sn-glycerol 3-phosphate. Second, the mitochondrial outer membrane enzyme glycerol-3-phosphate acyltransferase esterifies an acyl-group to the sn-1 position of sn-glycerol 3-phosphate to form 1-acyl-sn-glycerol 3-phosphate (lysophosphatidic acid or LPA). Third, the enzyme 1-acyl-sn-glycerol-3-phosphate acyltransferase converts LPA into phosphatidic acid (PA or 1,2-diacyl-sn-glycerol 3-phosphate) by esterifying an acyl-group to the sn-2 position of the glycerol backbone. PA is then transferred to the inner mitochondrial membrane to continue cardiolipin synthesis. Fourth, magnesium-dependent phosphatidate cytidylyltransferase catalyzes the conversion of PA into CDP-diacylglycerol. Fifth, CDP-diacylglycerol--glycerol-3-phosphate 3-phosphatidyltransferase synthesizes phosphatidylglycerophosphate (PGP). Sixth, phosphatidylglycerophosphatase and protein-tyrosine phosphatase dephosphorylates PGP to form phosphatidylglycerol (PG). Last, cardiolipin synthase catalyzes the synthesis of cardiolipin by transferring a phosphatidyl group from a second CDP-diacylglycerol to PG. It requires a divalent metal cation cofactor.

Reactions among these elements:
1. Dihydroxyacetone phosphate + NADH => Glycerol 3-phosphate + NAD; catalysed by Glycerol-3-phosphate dehydrogenase [NAD(+)], cytoplasmic (Gpd1)
2. Isotetradecanoyl-CoA + Glycerol 3-phosphate => Coenzyme A + LysoPA(i-14:0/0:0); catalysed by Glycerol-3-phosphate acyltransferase
3. LysoPA(i-14:0/0:0) + Isododecanoyl-CoA => PA(i-14:0/i-12:0) + Coenzyme A; catalysed by 1-Acyl-sn-glycerol-3-phosphate acyltransferase epsilon
4. Cytidine triphosphate + PA(i-14:0/i-12:0) => Pyrophosphate + CDP-DG(i-14:0/i-12:0); catalysed by Phosphatidate cytidylyltransferase 2
5. CDP-DG(i-14:0/i-12:0) + Glycerol 3-phosphate => PGP(i-14:0/i-12:0) + Cytidine monophosphate; catalysed by CDP-diacylglycerol--glycerol-3-phosphate 3-phosphatidyltransferase, mitochondrial

Proteins:
Glycerol-3-phosphate dehydrogenase [NAD(+)], cytoplasmic (Gpd1, P13707); Glycerol-3-phosphate dehydrogenase [NAD(+)], cytoplasmic (Gpd1, Q5DTS5); 1-Acyl-sn-glycerol-3-phosphate acyltransferase epsilon (Agpat5, Q9D1E8); 1-acyl-sn-glycerol-3-phosphate acyltransferase epsilon (Agpat5, Q8CGN6); Phosphatidate cytidylyltransferase 2 (Cds2, Q99L43); Phosphatidate cytidylyltransferase 2 (Cds2, Q6NSU1); CDP-diacylglycerol--glycerol-3-phosphate 3-phosphatidyltransferase, mitochondrial (Pgs1, Q8BHF7); CDP-diacylglycerol--glycerol-3-phosphate 3-phosphatidyltransferase, mitochondrial (Pgs1, Q8R4R7); Phosphatidylglycerophosphatase and protein-tyrosine phosphatase 1 (Ptpmt1, Q66GT5); Phosphatidylglycerophosphatase and protein-tyrosine phosphatase 1 (Ptpmt1, Q9D622); Glycerol-3-phosphate acyltransferase; Cardiolipin synthase

Genes in the diagram:
Gpam, Crls1

Metabolites:
CDP-DG(a-17:0/i-24:0); CDP-DG(i-14:0/i-12:0); Coenzyme A; Cytidine monophosphate; Cytidine triphosphate; Dihydroxyacetone phosphate; Glycerol 3-phosphate; Hydrogen Ion; Isododecanoyl-CoA; Isotetradecanoyl-CoA; LysoPA(i-14:0/0:0); NAD; NADH; PA(i-14:0/i-12:0); PG(16:0/16:0); PGP(i-14:0/i-12:0); Phosphate; Pyrophosphate; Water

References:
PMID 3027100, PMID 3755721, PMID 3015943, PMID 1721057, PMID 16682971, PMID 16141072